Rectum.out.p_ctg.gfa.seq.fa.len.linear.fa.bin.721 (ParkinsonLab/ChickenGIT_modeling): LWP-GS
Organism: an organism or community that the file does not name
3 reactions and 2 genes.

1. Formate:tetrahydrofolate ligase (ADP-forming), EC 6.3.4.3
   ATP + Formate + Tetrahydrofolate -> ADP + Phosphate + 10-Formyltetrahydrofolate  (cytosol)
   Genes: sequence_2_245293_243947

2. 5,10-Methenyltetrahydrofolate 5-hydrolase(decyclizing), EC 3.5.4.9
   H2O + 5-10-Methenyltetrahydrofolate <-> H+ + 10-Formyltetrahydrofolate  (cytosol)
   Genes: sequence_2_1349144_1348314

3. 5,10-methylenetetrahydrofolate:NADP+ oxidoreductase, EC 1.5.1.5
   NADP + 5-10-Methylenetetrahydrofolate <-> NADPH + 5-10-Methenyltetrahydrofolate  (cytosol)
   Genes: sequence_2_1349144_1348314